AGORA 1.03 Oceanobacillus picturae strain S1: Glutathione metabolism
Organism: Oceanobacillus picturae strain S1
5 reactions and 6 genes.

reaction | equation | compartment | EC | gene rule | PMID
AMPTASECG: Alanyl Aminopeptidase (Cys-Gly) | L-cysteinylglycine + H2O → L-cysteine + Glycine | cytosol | 3.4.11.1, 3.4.11.2, 3.4.11.23 | (g.242144.CDS.1137 or g.242144.CDS.1437) or g.242144.CDS.643 | -
OPAHir: 5-Oxoproline Amidohydrolase (ATP-Hydrolysing) (Ir) | 5-oxoprolinate + ATP + 2 H2O → ADP + L-glutamate(1-) + H+ + phosphate | cytosol | - | g.242144.CDS.3477 | -
5GLUP5T1: (5-Glutamyl)-peptide:amino-acid 5-glutamyltransferase | L-3-Cyanoalanine + L-glutamate(1-) + H+ ⇌ gamma-Glutamyl-beta-cyanoalanine + H2O | cytosol | - | g.242144.CDS.1171 or g.242144.CDS.1362 | -
5GLUP5T2: (5-Glutamyl)-peptide:amino-acid 5-glutamyltransferase | L-3-Cyanoalanine + L-glutamate(1-) + 2 H+ → gamma-Glutamyl-3-aminopropiononitrile + CO2 + H2O | cytosol | - | g.242144.CDS.1171 or g.242144.CDS.1362 | -
GGTA: Gamma-glutamyltransferase | L-cysteinylglycine + L-glutamate(1-) → Reduced glutathione + H2O | cytosol | - | g.242144.CDS.1171 or g.242144.CDS.1362 | -